Cardiolipin Biosynthesis CL(i-12:0/a-17:0/i-12:0/i-15:0)[rac] (SMP0367234)

Organism: Homo sapiens
Category: Metabolite Pathway / Metabolic

Description
Cardiolipin (CL) is an important component of the inner mitochondrial membrane where it constitutes about 20% of the total lipid composition. It is essential for the optimal function of numerous enzymes that are involved in mitochondrial energy metabolism (Wikipedia). Cardiolipin biosynthesis occurs mainly in the mitochondria, but there also exists an alternative synthesis route for CDP-diacylglycerol that takes place in the endoplasmic reticulum. This second route may supplement this pathway. All membrane-localized enzymes are coloured dark green in the image. First, dihydroxyacetone phosphate (or glycerone phosphate) from glycolysis is used by the cytosolic enzyme glycerol-3-phosphate dehydrogenase [NAD(+)] to synthesize sn-glycerol 3-phosphate. Second, the mitochondrial outer membrane enzyme glycerol-3-phosphate acyltransferase esterifies an acyl-group to the sn-1 position of sn-glycerol 3-phosphate to form 1-acyl-sn-glycerol 3-phosphate (lysophosphatidic acid or LPA). Third, the enzyme 1-acyl-sn-glycerol-3-phosphate acyltransferase converts LPA into phosphatidic acid (PA or 1,2-diacyl-sn-glycerol 3-phosphate) by esterifying an acyl-group to the sn-2 position of the glycerol backbone. PA is then transferred to the inner mitochondrial membrane to continue cardiolipin synthesis. Fourth, magnesium-dependent phosphatidate cytidylyltransferase catalyzes the conversion of PA into CDP-diacylglycerol. Fifth, CDP-diacylglycerol--glycerol-3-phosphate 3-phosphatidyltransferase synthesizes phosphatidylglycerophosphate (PGP). Sixth, phosphatidylglycerophosphatase and protein-tyrosine phosphatase dephosphorylates PGP to form phosphatidylglycerol (PG). Last, cardiolipin synthase catalyzes the synthesis of cardiolipin by transferring a phosphatidyl group from a second CDP-diacylglycerol to PG. It requires a divalent metal cation cofactor.

Reactions among these elements
1. Dihydroxyacetone phosphate + NADH => Glycerol 3-phosphate + NAD; catalysed by Glycerol-3-phosphate dehydrogenase [NAD(+)], cytoplasmic (GPD1)
2. Isododecanoyl-CoA + Glycerol 3-phosphate => Coenzyme A + LysoPA(i-12:0/0:0); catalysed by Glycerol-3-phosphate acyltransferase (GPAM)
3. LysoPA(i-12:0/0:0) + Anteisoheptadecanoyl-CoA => PA(i-12:0/a-17:0) + Coenzyme A; catalysed by 1-Acyl-sn-glycerol-3-phosphate acyltransferase epsilon (AGPAT5)
4. Cytidine triphosphate + PA(i-12:0/a-17:0) => Pyrophosphate + CDP-DG(i-12:0/a-17:0); catalysed by Phosphatidate cytidylyltransferase 2 (CDS2)
5. CDP-DG(i-12:0/a-17:0) + Glycerol 3-phosphate => PGP(i-12:0/a-17:0) + Cytidine monophosphate; catalysed by CDP-diacylglycerol--glycerol-3-phosphate 3-phosphatidyltransferase, mitochondrial (PGS1)

Proteins
Glycerol-3-phosphate dehydrogenase [NAD(+)], cytoplasmic (GPD1, P21695); 1-Acyl-sn-glycerol-3-phosphate acyltransferase epsilon (AGPAT5, Q9NUQ2); Phosphatidate cytidylyltransferase 2 (CDS2, O95674); CDP-diacylglycerol--glycerol-3-phosphate 3-phosphatidyltransferase, mitochondrial (PGS1, Q32NB8); Phosphatidylglycerophosphatase and protein-tyrosine phosphatase 1 (PTPMT1, Q8WUK0); Cardiolipin synthase (CRLS1, Q9UJA2); Glycerol-3-phosphate acyltransferase

Genes in the diagram
GPAM

Metabolites
Anteisoheptadecanoyl-CoA; CDP-DG(i-12:0/a-17:0); CDP-DG(i-12:0/i-15:0); Coenzyme A; Cytidine monophosphate; Cytidine triphosphate; Dihydroxyacetone phosphate; Glycerol 3-phosphate; Hydrogen Ion; Isododecanoyl-CoA; LysoPA(i-12:0/0:0); NAD; NADH; PA(i-12:0/a-17:0); PG(16:0/16:0); PGP(i-12:0/a-17:0); Phosphate; Pyrophosphate; Water

References
PMID 16678169, PMID 21173190, PMID 22409430, PMID 16460752, PMID 24549054, PMID 7772607, PMID 14702039, PMID 17974005